Protein export - Ornithobacterium rhinotracheale ORT-UMN 88
KEGG pathway ori03060
Organism: Ornithobacterium rhinotracheale ORT-UMN 88 (Prokaryotes > Bacteria > Bacteroidota > Ornithobacterium)
Genes are placed on KEGG's reference pathway by orthology. The organism may not use every step.
Class: Genetic Information Processing > Folding, sorting and degradation

The protein export is the active transport of proteins from the cytoplasm to the exterior of the cell, or to the periplasmic compartment in Gram-negative bacteria. The sec dependent pathway is the general protein export system that transports newly synthesized proteins into or across the cell membrane. The translocation channel is formed from a conserved trimeric membrane protein complex, called the Sec61/SecY complex. The twin-arginine translocation (Tat) pathway is another protein transport system that transports folded proteins in bacteria, archaea, and chloroplasts. Many Tat systems comprise three functionally different membrane proteins, TatA, TatB, and TatC, but TatA and TatE seem to have overlapping functions, with TatA having by far the more important role.

## Genes
- Q785_07460: preprotein translocase subunit SecY [K03076]
- Q785_07570: preprotein translocase subunit SecE [K03073]
- Q785_07815: preprotein translocase subunit SecG [K03075]
- Q785_01315: preprotein translocase subunit SecD [K12257]
- Q785_09035: preprotein translocase subunit YajC [K03210]
- Q785_00125: preprotein translocase subunit YidC [K03217]
- secA (Q785_00750): preprotein translocase subunit SecA [K03070; EC 7.4.2.8]
- Q785_02715: signal recognition particle [K03106; EC 3.6.5.4]
- Q785_03295: cell division protein FtsY [K03110]
- Q785_01980: sec-independent translocation protein mttA/Hcf106 [K03116]
- Q785_08480: preprotein translocase [K03116]
- Q785_11670: translocase [K03118]
- Q785_00225: signal peptidase I [K03100; EC 3.4.21.89]
- Q785_10390: peptidase A8 [K03101; EC 3.4.23.36]
